KBase model GCF_000284115.1: genome-scale metabolic model of Phycisphaera mikurensis NBRC 102666

The model has 962 reactions, 944 metabolites and 579 genes. Metabolites by compartment: cytosol 881, extracellular space 63.
The model file names no subsystems; reactions are grouped by the subsystem or pathway that their identifiers have in BiGG, VMH, KEGG or MetaCyc, so a group may be only a fragment of its pathway.

Subsystems (reactions, genes):
- Reactions with no subsystem: 216, 158
- Exchange and demand reactions: 65, 0
- Glycerophospholipid metabolism: 48, 9
- Purine metabolism: 39, 32
- Transport: 37, 24
- Fatty acid biosynthesis: 30, 17
- Pyrimidine metabolism: 29, 22
- Arginine and proline metabolism: 22, 17
- Porphyrin and chlorophyll metabolism: 22, 10
- Transport, Inner Membrane: 21, 7
- Phenylalanine, tyrosine and tryptophan biosynthesis: 19, 16
- Glycolysis / Gluconeogenesis: 18, 21
- Lipopolysaccharide biosynthesis: 18, 10
- Glycine, serine and threonine metabolism: 16, 19
- Folate biosynthesis: 14, 8
- Pentose phosphate pathway: 14, 17
- Alanine, aspartate and glutamate metabolism: 13, 20
- Terpenoid backbone biosynthesis: 12, 8
- Amino sugar and nucleotide sugar metabolism: 12, 19
- Ubiquinone and other terpenoid-quinone biosynthesis: 12, 7
- Cysteine and methionine metabolism: 11, 11
- Citrate cycle (TCA cycle): 11, 10
- Pantothenate and CoA biosynthesis: 11, 9
- Histidine metabolism: 11, 12
- Nicotinate and nicotinamide metabolism: 10, 10
- Lipopolysaccharide Biosynthesis / Recycling: 10, 0
- Pentose and glucuronate interconversions: 9, 7
- Riboflavin metabolism: 9, 5
- Fructose and mannose metabolism: 8, 9
- Vitamin B6 metabolism: 8, 6
- Valine, leucine and isoleucine biosynthesis: 8, 7
- Lysine biosynthesis: 8, 5
- Galactose metabolism: 8, 13
- Peptidoglycan biosynthesis: 7, 5
- Oxidative Phosphorylation: 7, 6
- One carbon pool by folate: 7, 4
- Pyruvate metabolism: 7, 8
- Streptomycin biosynthesis: 6, 10
- Glyoxylate and dicarboxylate metabolism: 6, 8
- Cofactor and Prosthetic Group Biosynthesis: 5, 4
- Inorganic Ion Transport and Metabolism: 5, 7
- Starch and sucrose metabolism: 5, 5
- Thiamine metabolism: 4, 3
- Sulfur metabolism: 4, 3
- Carotenoid biosynthesis: 3, 2
- Methane metabolism: 3, 3
- Nitrogen metabolism: 3, 2
- Inositol phosphate metabolism: 3, 2
- Valine, leucine and isoleucine degradation: 3, 1
- D-Alanine metabolism: 3, 2
- Propanoate metabolism: 3, 1
- D-Glutamine and D-glutamate metabolism: 3, 2
- Biotin metabolism: 3, 3
- Glycerolipid metabolism: 3, 6
- beta-Alanine metabolism: 3, 4
- Biosynthesis of siderophore group nonribosomal peptides: 2, 2
- Cysteine Metabolism: 2, 3
- Transport, Vacuolar: 2, 1
- Carbon fixation in photosynthetic organisms: 2, 3
- superpathway of chorismate metabolism: 2, 1
- Citric Acid Cycle: 2, 3
- Lipid A-core biosynthesis (E. coli K-12): 2, 1
- Glutathione metabolism: 2, 2
- adenosylcobalamin biosynthesis II (aerobic): 2, 1
- aerobic respiration I (cytochrome c): 2, 4
- long-chain fatty acid activation: 2, 1
- Fatty Acid Degradation: 2, 0
- Alternate Carbon Metabolism: 1, 9
- superpathway of (Kdo)2-lipid A biosynthesis: 1, 1
- (aminomethyl)phosphonate degradation: 1, 1
- Purine and Pyrimidine Biosynthesis: 1, 1
- poly(ribitol phosphate) wall teichoic acid biosynthesis I (B. subtilis): 1, 1
- catechol degradation to beta-ketoadipate: 1, 2
- Teichoic acid biosynthesis: 1, 1
- superpathway of phospholipid biosynthesis I (bacteria): 1, 2
- Peptidoglycan Metabolism: 1, 2
- Naphthalene degradation: 1, 1
- superoxide radicals degradation: 1, 2
- choline-O-sulfate degradation: 1, 14
- Lysine degradation: 1, 0
- Oxidoreduction of electron transfer metabolites: 1, 10
- rubber biosynthesis: 1, 1
- heterolactic fermentation: 1, 1
- ATP biosynthesis: 1, 3
- Butanoate metabolism: 1, 1
- superpathway of methylglyoxal degradation: 1, 1
- ophiobolin F biosynthesis: 1, 1
- enterobacterial common antigen biosynthesis: 1, 2
- Quinone Biosynthesis: 1, 1
- Central Metabolism: 1, 2
- Carbon fixation pathways in prokaryotes: 1, 3
- superpathway of cytosolic glycolysis (plants), pyruvate dehydrogenase and TCA cycle: 1, 3
- Channel-type facilitator: 1, 4
- trehalose biosynthesis I: 1, 1
- Nucleotide Metabolism: 1, 1
- Aminobenzoate degradation: 1, 2
- superpathway of histidine, purine, and pyrimidine biosynthesis: 1, 1
- Transport, Outer Membrane Porin: 1, 2
- Respiration: 1, 1
- sedoheptulose bisphosphate bypass: 1, 1
- pentose phosphate pathway (oxidative branch) I: 1, 1
- Fatty acid activation: 1, 1
- Phenylalanine metabolism: 1, 1
- Valine, leucine, and isoleucine metabolism: 1, 0
- Fatty Acid Metabolism: 1, 0
- L-lysine biosynthesis I: 1, 0
- Transport, extracellular: 1, 0
- L-leucine degradation I: 1, 0
- Toluene degradation: 1, 0
- L-isoleucine degradation I: 1, 0

Biomass reaction GramNegativeBiomass auto biomass: 35.5403 H2O + 40.1102 ATP + 0.00309647 NAD + 0.00309647 NADP + 0.00309647 CoA + 0.00309647 FAD + 0.00309647 Pyridoxal phosphate + 0.00309647 S-Adenosyl-L-methionine + 0.219088 L-Glutamate + 0.00309647 Heme + 0.00309647 Mn2+ + 0.50987 Glycine + 0.00309647 Zn2+ + 0.427934 L-Alanine + 0.135407 GTP + 0.285438 L-Lysine + 0.200831 L-Aspartate + 0.00309647 GSH + 0.00309647 Sulfate + 0.246697 L-Arginine + 0.0841036 CTP + 0.219088 L-Glutamine + 0.179456 L-Serine + 0.00309647 TPP + 0.00309647 Cu2+ + 0.127801 L-Methionine + 0.0908319 UTP + 0.00309647 Ca2+ + 0.0472019 L-Tryptophan + 0.154519 L-Phenylalanine + 0.120677 L-Tyrosine + 0.0761465 L-Cysteine + 0.00309647 Tetrahydrofolate + 0.00309647 Cl- + 0.375389 L-Leucine + 0.00858502 dATP + 0.00309647 Putrescine + 0.0792636 L-Histidine + 0.184355 L-Proline + 0.200831 L-Asparagine + 0.00309647 Co2+ + 0.352233 L-Valine + 0.211073 L-Threonine + 0.00309647 Calomide + 0.00309647 10-Formyltetrahydrofolate + 0.00309647 K+ + 0.00309647 Riboflavin + 0.0234486 dGTP + 0.00309647 Mg + 0.00309647 Spermidine + 0.241799 L-Isoleucine + 0.00309647 5-Methyltetrahydrofolate + 0.0234486 dCTP + 0.00858502 TTP + 0.00309647 Siroheme + 0.0250106 Bactoprenyl diphosphate + 0.00309647 Fe2+ + 0.00309647 fe3 + 0.00309647 ACP + 0.00309647 2-Demethylmenaquinone 8 + 0.0250106 core oligosaccharide lipid A + 0.00309647 Menaquinone 8 + 0.010648 phosphatidylethanolamine dioctadecanoyl + 0.010648 Phosphatidylglycerol dioctadecanoyl + 0.00309647 Ubiquinone-8 + 0.0250106 Peptidoglycan polymer (n subunits) + 0.010648 Diisoheptadecanoylphosphatidylethanolamine + 0.010648 Dianteisoheptadecanoylphosphatidylethanolamine + 0.010648 Diisoheptadecanoylphosphatidylglycerol + 0.010648 Dianteisoheptadecanoylphosphatidylglycerol + 0.010648 Stearoylcardiolipin (B. subtilis) + 0.010648 Isoheptadecanoylcardiolipin (B. subtilis) + 0.010648 Anteisoheptadecanoylcardiolipin (B. subtilis) + Protein biosynthesis + DNA replication + RNA transcription => 40 ADP + 39.9969 Phosphate + 0.484585 PPi + 40 H+ + 0.00309647 Dimethylbenzimidazole + 0.00309647 Cobinamide + Biomass + 0.00309647 apo-ACP + 0.0250106 Peptidoglycan polymer (n-1 subunits)